Pathway: Mycolic acid biosynthesis - Psychrobacter sp. KFRI-CH2-11
KEGG pathway psyk00074
Organism: Psychrobacter sp. KFRI-CH2-11 (Prokaryotes > Bacteria > other Gammaproteobacteria > Psychrobacter)
The steps and any description are KEGG's general ones. This genome's genes are matched to them by orthology.
Class: Metabolism > Lipid metabolism

Reactions:
  Malonyl-CoA + Acyl-carrier protein => Malonyl-[acyl-carrier protein]. Malonyl-CoA + Acyl-carrier protein <=> CoA + Malonyl-[acyl-carrier protein] (R01626, EC 2.3.1.39). Catalysed by [acyl-carrier-protein] S-malonyltransferase: fabD (AADH33_10035).
  Apo-[acyl-carrier protein] => Acyl-carrier protein. CoA + Apo-[acyl-carrier protein] <=> Adenosine 3',5'-bisphosphate + Acyl-carrier protein (R01625, EC 2.7.8.7). Catalysed by enterobactin synthetase component D / holo-[acyl-carrier protein] synthase: AADH33_06815.

Other genes on the map:
  acpP (AADH33_10025): (GenBank) acyl carrier protein [K02078]
